Drug metabolism - cytochrome P450 in Agathobacter rectalis DSM 17629
Subsystem of 657318.4 (emmamglass/PATHGENN), a genome-scale metabolic model of Agathobacter rectalis DSM 17629. It holds 3 reactions and 1 gene.
The model file names no subsystems; reactions are grouped by the subsystem or pathway that their identifiers have in BiGG, VMH, KEGG or MetaCyc, so a group may be only a fragment of its pathway.
Identifiers like rrs:RoseRS_2594 are KEGG genes, often of other species, which seem to stand in for this genome's matching genes.

1. Demethylcitalopram:Oxygen Oxidoreductase(Deaminating)(Flavin-Containing), EC 1.4.3.4
   Demethylcitalopram + H2O + O2 => Methanamine + Citalopram aldehyde + H2O2  (cytosol)
   Genes: rrs:RoseRS_2594

2. Citalopram:oxygen oxidoreductase(deaminating)(flavin-containing), EC 1.4.3.4
   Citalopram + H2O + O2 <=> (CH3)2NH + H2O2 + Citalopram aldehyde  (cytosol)
   Genes: rrs:RoseRS_2594

3. Didemethylcitalopram:Oxygen Oxidoreductase(Deaminating)(Flavin-Containing), EC 1.4.3.4
   Didemethylcitalopram + H2O + O2 => NH3 + H2O2 + Citalopram aldehyde  (cytosol)
   Genes: rrs:RoseRS_2594